One subsystem of 1496.5988.PATRIC.KEGGprot.bhi (csbl/cdifficile_diet_interactions), a genome-scale metabolic model of an organism or community that the file does not name: 11 reactions and 33 genes.
The model file names no subsystems; reactions are grouped by the subsystem or pathway that their identifiers have in BiGG, VMH, KEGG or MetaCyc, so a group may be only a fragment of its pathway.
Gene identifiers with a prefix, such as bapi:BBC0122_000750, appear to be sequence matches in KEGG and can belong to other species.

reaction | equation | compartment | EC | gene rule | PMID
N-Benzoylglycine amidohydrolase | Hippurate + H2O <=> Glycine + Benzoate | cytosol | 3.5.1.32 | bapi:BBC0122_000750 or sht:KO02_09355 or roy:G3A56_12125 or ear:CCG31310 or ngg:RG540_CH38170 or bage:BADSM9389_38660 or neo:CYG48_17335 or cpau:EHF44_05290 or cjj:CJJ81176_1004 or ngl:RG1141_CH37520 | -
2-phenylacetamide amidohydrolase | 2-Phenylacetamide + H2O + H+ <=> NH3 + PACT | cytosol | 3.5.1.4 | fbt:D770_25305 or lagg:B0E33_10030 or vei:Veis_0353 | -
Phenylacetate-Coa Ligase | ATP + CoA + PACT => Phenylacetyl-CoA + PPi + AMP + 2 H+ | cytosol | 6.2.1.30 | dwd:DSCW_47150 or dba:Dbac_1405 or dalk:DSCA_28400 | -
Caffeoyl-CoA O-methyltransferase | Caffeoyl-CoA + S-Adenosyl-L-methionine <=> Feruloyl-CoA + S-Adenosyl-homocysteine + H+ | cytosol | 2.1.1.104 | bce:BC4378 | -
Phenylalanine Transaminase | L-Glutamate + Phenylpyruvate <=> 2-Oxoglutarate + L-Phenylalanine | cytosol | 2.6.1.1, 2.6.1.5, 2.6.1.57 | tep:TepRe1_2041 or cdf:CD630_22000 or cdf:CD630_01070 or cdf:CD630_13390 or cdf:CD630_15490 or mdv:C5Q96_00430 or pdc:CDIF630_03092 or cdf:CD630_23820 | -
trans-Cinnamate,NADH:oxygen oxidoreductase (2,3-hydroxylating) | NADH + O2 + H+ + (E)-Cinnamate => cis-3-(3-Carboxyethenyl)-3,5-cyclohexadiene-1,2-diol + NAD | cytosol | 1.14.12.19 | mten:GWK48_09685 | -
Phenylpyruvate Dioxygenase | O2 + Phenylpyruvate => 2-Hydroxyphenylacetate + CO2 | cytosol | 1.13.11.27 | eta:ETA_15010 | -
Acetaldehyde Dehydrogenase (Acetylating) | NAD + CoA + Acetaldehyde <=> NADH + Acetyl-CoA + H+ | cytosol | 1.2.1.10 | pdc:CDIF630_02121 or pdc:CDIF630_03250 or cdf:CD630_03340 | -
Phenylpropanoate:NAD+ delta2-oxidoreductase | NADH + H+ + (E)-Cinnamate <=> Phenylpropanoate + NAD | cytosol | 1.3.1.31 | twi:Thewi_0323 or tep:TepRe1_1798 | -
3-phenylpropanoate,NADH:oxygen oxidoreductase (2,3-hydroxylating) | Phenylpropanoate + NADH + O2 + H+ => cis-3-(3-carboxyethyl)-3,5-cyclohexadiene-1,2-diol + NAD | cytosol | 1.14.12.19 | mten:GWK48_09685 | -
3-Hydroxyadipyl-Coa Dehydrogenase | (3S)-3-Hydroxyadipyl-CoA + NAD <=> 3-Oxoadipyl-CoA + NADH + H+ | cytosol | 1.1.1.157, 1.1.1.35 | cdf:CD630_10580 | -

Genes: bapi:BBC0122_000750, sht:KO02_09355, roy:G3A56_12125, ear:CCG31310, ngg:RG540_CH38170, bage:BADSM9389_38660, neo:CYG48_17335, cpau:EHF44_05290, cjj:CJJ81176_1004, ngl:RG1141_CH37520, fbt:D770_25305, lagg:B0E33_10030, vei:Veis_0353, bce:BC4378, dwd:DSCW_47150, dba:Dbac_1405, dalk:DSCA_28400, tep:TepRe1_2041, cdf:CD630_22000, cdf:CD630_01070, cdf:CD630_13390, cdf:CD630_15490, mdv:C5Q96_00430, pdc:CDIF630_03092, cdf:CD630_23820, mten:GWK48_09685, eta:ETA_15010, pdc:CDIF630_02121, pdc:CDIF630_03250, cdf:CD630_03340, twi:Thewi_0323, tep:TepRe1_1798, cdf:CD630_10580

Subsystem: Phenylalanine metabolism